One subsystem of CP045359 (sDiegoMart/coralme), a genome-scale metabolic model of an organism or community that the file does not name: 4 reactions and 4 genes.
The model file names no subsystems; reactions are grouped by the subsystem or pathway that their identifiers have in BiGG, VMH, KEGG or MetaCyc, so a group may be only a fragment of its pathway.

- H2O + O2 + Urate => Hydrogen peroxide + H+ + 5-Hydroxyisourate in the cytosol. Urate oxidase (EC 1.7.3.3), encoded by G_PA14_34050.
- H2O + 5-Hydroxyisourate <=> 5-Hydroxy-2-oxo-4-ureido-2,5-dihydro-1H-imidazole-5-carboxylate in the cytosol. Hydroxyisourate hydrolase (EC 3.5.2.17), encoded by G_PA14_44820.
- H+ + 5-Hydroxy-2-oxo-4-ureido-2,5-dihydro-1H-imidazole-5-carboxylate => CO2 + Allantoin in the cytosol. 2 oxo 4 hydroxy 4 carboxy 5 ureidoimidazoline decarboxylase  alltn R producing, encoded by G_PA_s0001.
- H+ + 5-Hydroxy-2-oxo-4-ureido-2,5-dihydro-1H-imidazole-5-carboxylate => CO2 + Allantoin in the cytosol. 5-Hydroxy-2-oxo-4-ureido-2,5-dihydro-1H-imidazole-5-carboxylate decarboxylase, spontaneous, encoded by G_PA14_44840.

Genes: G_PA14_34050, G_PA14_44820, G_PA_s0001, G_PA14_44840

Subsystem: Alternate Carbon and Nitrogen source, Nucleotide Metabolism